# Terpenoid backbone biosynthesis - Rickettsia endosymbiont of Culicoides impunctatus
KEGG pathway rem00900
Organism: Rickettsia endosymbiont of Culicoides impunctatus (Prokaryotes > Bacteria > Alphaproteobacteria > Rickettsia)
Derived from the reference map by orthology, which does not show that the pathway is active here.
Only part of this genome's gene assignments is listed here.
Class: Metabolism > Metabolism of terpenoids and polyketides

[Reactions]
Isopentenyl diphosphate <=> Dimethylallyl diphosphate (R01123, EC 5.3.3.2). Catalysed by isopentenyl-diphosphate Delta-isomerase: idi (LF885_06550).
trans,trans-Farnesyl diphosphate => di-trans,poly-cis-Undecaprenyl diphosphate. trans,trans-Farnesyl diphosphate + 8 Isopentenyl diphosphate <=> di-trans,poly-cis-Undecaprenyl diphosphate + 8 Diphosphate (R06447, EC 2.5.1.31). Catalysed by undecaprenyl diphosphate synthase: uppS (LF885_00430).
